KBase model GCF_000237995.1: Lysine biosynthesis
Organism: Pediococcus claussenii ATCC BAA-344
8 reactions and 4 genes.
The model file names no subsystems; reactions are grouped by the subsystem or pathway that their identifiers have in BiGG, VMH, KEGG or MetaCyc, so a group may be only a fragment of its pathway.

- H2O + N-acetyl-LL-2,6-diaminopimelate <=> Acetate + LL-2,6-Diaminopimelate in the cytosol. N6-Acetyl-LL-2,6-diaminoheptanedioate amidohydrolase (EC 3.5.1.47), encoded by PECL_RS00710. KEGG R02733.
- LL-2,6-Diaminopimelate <=> meso-2,6-Diaminopimelate in the cytosol. LL-2,6-Diaminoheptanedioate 2-epimerase (EC 5.1.1.7), encoded by PECL_RS00730. KEGG R02735.
- H+ + meso-2,6-Diaminopimelate => CO2 + L-Lysine in the cytosol. meso-2,6-diaminoheptanedioate carboxy-lyase (L-lysine-forming) (EC 4.1.1.20), encoded by PECL_RS00720. KEGG R00451.
- ATP + meso-2,6-Diaminopimelate + UDP-N-acetylmuramoyl-L-alanyl-D-glutamate => ADP + Phosphate + H+ + UDP-N-acetylmuramoyl-L-alanyl-D-gamma-glutamyl-meso-2-6-diaminopimelate in the cytosol. UDP-N-acetylmuramoyl-L-alanyl-D-glutamate:(L)-meso-2,6-diaminoheptanedioate gamma-ligase (ADP-forming) (EC 6.3.2.13), no gene assigned. KEGG R02788.
- ATP + Ala-Ala + UDP-N-acetylmuramoyl-L-alanyl-D-gamma-glutamyl-meso-2-6-diaminopimelate => ADP + Phosphate + H+ + UDP-N-acetylmuramoyl-L-alanyl-D-glutamyl-6-carboxy-L-lysyl-D-alanyl- D-alanine in the cytosol. UDP-N-acetylmuramoyl-L-alanyl-D-glutamyl-meso-2,6-diaminoheptanedioate:D-alanyl-D-alanine ligase(ADP-forming) (EC 6.3.2.10, 6.3.2.15), no gene assigned. KEGG R04617.
- L-2-Amino-6-oxopimelate => H2O + H+ + tetrahydrodipicolinate in the cytosol. rxn03012 (EC 3.5.99.-), no gene assigned. KEGG R04336.
- H2O + Acetyl-CoA + tetrahydrodipicolinate <=> CoA + L-2-Acetamido-6-oxopimelate in the cytosol. Acetyl-CoA:L-2,3,4,5-tetrahydrodipicolinate N2-acetyltransferase (EC 2.3.1.89), encoded by PECL_RS00715. KEGG R04364.
- NADPH + H+ + Dihydrodipicolinate => NADP + tetrahydrodipicolinate in the cytosol. 2,3,4,5-Tetrahydrodipicolinate:NADP+ oxidoreductase (EC 1.3.1.26), no gene assigned. KEGG R04199.

Genes: PECL_RS00715, PECL_RS00730, PECL_RS00710, PECL_RS00720